Pathway: Metabolic pathways - Prionailurus viverrinus (fishing cat) (part 5 of 15)
KEGG pathway pviv01100
Organism: Prionailurus viverrinus (fishing cat) (Eukaryotes > Animals > Mammals > Carnivora)
Derived from the reference map by orthology, which does not show that the pathway is active here.

[Sphingosine biosynthesis (module M00099, complete in this genome)]
Step 3: Sphinganine <=> Dihydroceramide. Acyl-CoA + Sphinganine <=> CoA + Dihydroceramide (R06517, EC 2.3.1.291, 2.3.1.297, 2.3.1.298, 2.3.1.299). Catalysed by sphingoid base N-stearoyltransferase: CERS1 (125160990); sphingoid base N-palmitoyltransferase: CERS5 (125170491), CERS6 (125171961); very-long-chain ceramide synthase: CERS2 (125159476), CERS4 (125159637); very-long-chain ceramide synthase / ultra-long-chain ceramide synthase: CERS3 (125168995).
Step 4: Dihydroceramide <=> N-Acylsphingosine. Dihydroceramide + 2 Ferrocytochrome b5 + Oxygen + 2 H+ <=> N-Acylsphingosine + 2 Ferricytochrome b5 + 2 H2O (R06519, EC 1.14.19.17). Catalysed by sphingolipid 4-desaturase/C4-monooxygenase: DEGS1 (125159623), DEGS2 (125169003).
Step 5: N-Acylsphingosine <=> Sphingosine. N-Acylsphingosine + H2O <=> Fatty acid + Sphingosine (R01494, EC 3.5.1.23). Catalysed by alkaline ceramidase: ACER2 (125150291), ACER1 (125160257); acid ceramidase: ASAH1 (125163365); neutral ceramidase: ASAH2 (125147996).

[Keratan sulfate degradation (module M00079, complete in this genome)]
Step 1: Keratan sulfate <=> (Gal)2 (GlcNAc)2 (S)3. Reaction R07805. No gene is listed for this step.
Step 2: (Gal)2 (GlcNAc)2 (S)3 <=> (Gal)2 (GlcNAc)2 (S)2. G01945 + H2O <=> G01977 + Sulfate (R07806, EC 3.1.6.4). Catalysed by N-acetylgalactosamine-6-sulfatase: GALNS (125158761).
Step 3: (Gal)2 (GlcNAc)2 (S)2 <=> (Gal)1 (GlcNAc)2 (S)2. G01977 + H2O <=> G13073 + D-Galactose (R07807, EC 3.2.1.23). Catalysed by beta-galactosidase: GLB1 (125175468).
Step 4: (Gal)1 (GlcNAc)2 (S)2 <=> (Gal)1 (GlcNAc)2 (S)1. G13073 + H2O <=> G13074 + Sulfate (R07808, EC 3.1.6.14). Catalysed by N-acetylglucosamine-6-sulfatase: GNS.
Step 5: (Gal)1 (GlcNAc)2 (S)1 <=> (Gal)1 (GlcNAc)1 (S)1. G13074 + H2O <=> G01391 + N-Acetyl-D-glucosamine (R07809, EC 3.2.1.52). Catalysed by hexosaminidase: HEXB (125164430), HEXA (125167756).
  Alternative to steps 4-5: (Gal)1 (GlcNAc)2 (S)2 <=> (Gal)1 (GlcNAc)1 (S)1. G13073 + H2O <=> G01391 + N-Acetyl-D-glucosamine 6-sulfate (R07810, EC 3.2.1.52). Catalysed by hexosaminidase: HEXB, HEXA.

[Molybdenum cofactor biosynthesis, GTP => molybdenum cofactor (module M00880, complete in this genome)]
Step 1: GTP <=> (8S)-3',8-Cyclo-7,8-dihydroguanosine 5'-triphosphate. GTP + S-Adenosyl-L-methionine + Reduced acceptor <=> (8S)-3',8-Cyclo-7,8-dihydroguanosine 5'-triphosphate + 5'-Deoxyadenosine + L-Methionine + Acceptor (R09394, EC 4.1.99.22). Catalysed by GTP 3',8-cyclase / cyclic pyranopterin monophosphate synthase: MOCS1 (125165473).
Step 2: (8S)-3',8-Cyclo-7,8-dihydroguanosine 5'-triphosphate <=> Precursor Z. (8S)-3',8-Cyclo-7,8-dihydroguanosine 5'-triphosphate + H2O <=> Precursor Z + Diphosphate (R11372, EC 4.6.1.17). Catalysed by GTP 3',8-cyclase / cyclic pyranopterin monophosphate synthase: MOCS1.
Step 3: Precursor Z <=> Molybdopterin. Precursor Z + 2 Thiocarboxy-[sulfur-carrier protein] <=> Molybdopterin + 2 Sulfur-carrier protein (R09395, EC 2.8.1.12). Catalysed by molybdopterin synthase catalytic subunit: MOCS2 (125146708).
Step 4: Molybdopterin <=> Adenylated molybdopterin. ATP + Molybdopterin <=> Diphosphate + Adenylated molybdopterin (R09726, EC 2.7.7.75). Catalysed by gephyrin: GPHN (125168413).
Step 5: Adenylated molybdopterin <=> Molybdoenzyme molybdenum cofactor. Adenylated molybdopterin + Molybdate <=> Molybdoenzyme molybdenum cofactor + AMP + H2O (R09735, EC 2.10.1.1). Catalysed by gephyrin: GPHN.

[Guanine ribonucleotide degradation, GMP => Urate (module M00959, complete in this genome)]
Step 1: GMP <=> Guanosine. GMP + H2O <=> Guanosine + Orthophosphate (R01227, EC 3.1.3.5). Catalysed by 5'-nucleotidase: NT5C2, NT5M, NT5C, NT5C1B, NT5DC4, NT5C1A; 5'-nucleotidase: NT5E.
Step 2: Guanosine <=> Guanine. Guanosine + Orthophosphate <=> Guanine + alpha-D-Ribose 1-phosphate (R02147, EC 2.4.2.1). Catalysed by purine-nucleoside phosphorylase: PNP; purine-nucleoside/S-methyl-5'-thioadenosine phosphorylase / adenosine deaminase: LACC1.
Step 3: Guanine <=> Xanthine. Guanine + H2O <=> Xanthine + Ammonia (R01676, EC 3.5.4.3). Catalysed by guanine deaminase: GDA (125150792).
Step 4: Xanthine <=> Urate. Reaction R02103 (125162181, XDH), as in step 7 of module M00958. Alternatively: Reaction R02107 (125162181, XDH), as in step 7 of module M00958.

[Thyroid hormone biosynthesis, tyrosine => triiodothyronine/thyroxine (module M00043, complete in this genome)]
Step 1: L-Tyrosine <=> 3-Iodo-L-tyrosine. Hydroiodic acid + 3-Iodo-L-tyrosine <=> Iodine + L-Tyrosine (R03539, EC 1.11.1.8). Catalysed by thyroid peroxidase: TPO (125158263).
Step 2: 3-Iodo-L-tyrosine <=> 3,5-Diiodo-L-tyrosine. Hydroiodic acid + 3,5-Diiodo-L-tyrosine <=> 3-Iodo-L-tyrosine + Iodine (R03973, EC 1.11.1.8). Catalysed by thyroid peroxidase: TPO.
Step 3: 3,5-Diiodo-L-tyrosine <=> Triiodothyronine. 3-Iodo-L-tyrosine + 3,5-Diiodo-L-tyrosine + Hydrogen peroxide <=> Triiodothyronine + Dehydroalanine + 2 H2O (R03953, EC 1.11.1.8). Catalysed by thyroid peroxidase: TPO.
Step 4: From the product of step 2: 3,5-Diiodo-L-tyrosine <=> Thyroxine. 2 3,5-Diiodo-L-tyrosine + Hydrogen peroxide <=> Thyroxine + Dehydroalanine + 2 H2O (R03208, EC 1.11.1.8). Catalysed by thyroid peroxidase: TPO.

[Methionine degradation (module M00035, complete in this genome)]
Step 1: L-Methionine <=> S-Adenosyl-L-methionine. Reaction R00177 (MAT1A, MAT2A, MAT2B), as in step 1 of module M00034.
Step 2: S-Adenosyl-L-methionine <=> S-Adenosyl-L-homocysteine. S-Adenosyl-L-methionine + DNA cytosine <=> S-Adenosyl-L-homocysteine + 5-Methylcytosine in DNA (R04858, EC 2.1.1.37). Catalysed by DNA (cytosine-5)-methyltransferase 1: DNMT1 (125157114); DNA (cytosine-5)-methyltransferase 3: DNMT3A (125161786).
Step 3: S-Adenosyl-L-homocysteine <=> L-Homocysteine. S-Adenosyl-L-homocysteine + H2O <=> Adenosine + L-Homocysteine (R00192, EC 3.13.2.1). Catalysed by adenosylhomocysteinase: AHCYL2 (125160207), AHCY (125162570), AHCYL1 (125172261).
Step 4: L-Serine + L-Homocysteine <=> L-Cystathionine. L-Serine + L-Homocysteine <=> L-Cystathionine + H2O (R01290, EC 4.2.1.22). Catalysed by cystathionine beta-synthase: CBS (125159103).

[Adenine ribonucleotide biosynthesis, IMP => ADP,ATP (module M00049, complete in this genome)]
Step 1: IMP <=> N6-(1,2-Dicarboxyethyl)-AMP. GTP + IMP + L-Aspartate <=> GDP + Orthophosphate + N6-(1,2-Dicarboxyethyl)-AMP (R01135, EC 6.3.4.4). Catalysed by adenylosuccinate synthase: ADSS2 (125155353), ADSS1 (125168918).
Step 2: N6-(1,2-Dicarboxyethyl)-AMP <=> AMP. N6-(1,2-Dicarboxyethyl)-AMP <=> Fumarate + AMP (R01083, EC 4.3.2.2). Catalysed by adenylosuccinate lyase: ADSL.
Step 3: AMP => ADP. ATP + AMP <=> 2 ADP (R00127, EC 2.7.4.3). Catalysed by adenylate kinase: AK1 (125149917), AK8 (125150815), AK7 (125168147), AK5 (125172963), AK2 (125173247), AK4 (125173463); adenylate kinase: AK6 (125161979); adenylate/nucleoside-diphosphate kinase: AK9. Alternatively: Nucleoside triphosphate + AMP <=> NDP + ADP (R00333, EC 2.7.4.10). Catalysed by nucleoside-triphosphate--adenylate kinase: AK3 (125150670).
Step 4: ADP <=> ATP. ATP + NDP <=> ADP + Nucleoside triphosphate (R00331, EC 2.7.4.6). Catalysed by nucleoside-diphosphate kinase: 125151833, 125151834, NME3, NME4, NME7, 125158691, NME6; adenylate/nucleoside-diphosphate kinase: AK9.

[Inositol phosphate metabolism, PI=> PIP2 => Ins(1,4,5)P3 => Ins(1,3,4,5)P4 (module M00130, complete in this genome)]
Step 1: 1-Phosphatidyl-D-myo-inositol <=> 1-Phosphatidyl-1D-myo-inositol 4-phosphate. ATP + 1-Phosphatidyl-D-myo-inositol <=> ADP + 1-Phosphatidyl-1D-myo-inositol 4-phosphate (R03361, EC 2.7.1.67). Catalysed by phosphatidylinositol 4-kinase A: PI4KA (125149232); phosphatidylinositol 4-kinase type 2: PI4K2A (125147941), PI4K2B (125163841); phosphatidylinositol 4-kinase B: PI4KB (125159457).
Step 2: 1-Phosphatidyl-1D-myo-inositol 4-phosphate <=> 1-Phosphatidyl-D-myo-inositol 4,5-bisphosphate. ATP + 1-Phosphatidyl-1D-myo-inositol 4-phosphate <=> ADP + 1-Phosphatidyl-D-myo-inositol 4,5-bisphosphate (R03469, EC 2.7.1.68). Catalysed by 1-phosphatidylinositol-4-phosphate 5-kinase: PIP5K1B (125150114), PIP5K1A (125159487), PIP5K1C (125160066); phosphatidylinositol-4-phosphate 5-kinase-like protein 1: PIP5KL1 (125150769).
Step 3: 1-Phosphatidyl-D-myo-inositol 4,5-bisphosphate <=> D-myo-Inositol 1,4,5-trisphosphate. 1-Phosphatidyl-D-myo-inositol 4,5-bisphosphate + H2O <=> D-myo-Inositol 1,4,5-trisphosphate + 1,2-Diacyl-sn-glycerol (R03435, EC 3.1.4.11). Catalysed by phosphatidylinositol phospholipase C, gamma-1: PLCG1 (125161716); phosphatidylinositol phospholipase C, delta: PLCD3 (125158406), PLCD4 (125173872), PLCD1 (125174798); phosphatidylinositol phospholipase C, beta: PLCB4 (125162218), PLCB1 (125162435), PLCB2 (125167322), PLCB3 (125177240); phosphatidylinositol phospholipase C, gamma-2: PLCG2 (125152537); phosphatidylinositol phospholipase C, epsilon: PLCE1 (125147489); phosphatidylinositol phospholipase C, zeta: PLCZ1 (125170332); phosphatidylinositol phospholipase C, eta: PLCH2 (125172965), PLCH1 (125175754).
Step 4: D-myo-Inositol 1,4,5-trisphosphate <=> 1D-myo-Inositol 1,3,4,5-tetrakisphosphate. ATP + D-myo-Inositol 1,4,5-trisphosphate <=> ADP + 1D-myo-Inositol 1,3,4,5-tetrakisphosphate (R03433, EC 2.7.1.127). Catalysed by 1D-myo-inositol-triphosphate 3-kinase: ITPKC (125152896), ITPKB (125155196), ITPKA (125167564).

[Inositol phosphate metabolism, Ins(1,3,4,5)P4 => Ins(1,3,4)P3 => myo-inositol (module M00131, complete in this genome)]
Step 1: 1D-myo-Inositol 1,3,4,5-tetrakisphosphate <=> 1D-myo-Inositol 1,3,4-trisphosphate. 1D-myo-Inositol 1,3,4,5-tetrakisphosphate + H2O <=> 1D-myo-Inositol 1,3,4-trisphosphate + Orthophosphate (R03430, EC 3.1.3.56). Catalysed by inositol polyphosphate 5-phosphatase INPP5A: INPP5A (125147873); inositol polyphosphate 5-phosphatase INPP5J/K: INPP5J (125148859), INPP5K (125151354).
Step 2: 1D-myo-Inositol 1,3,4-trisphosphate <=> D-myo-Inositol 3,4-bisphosphate. 1D-myo-Inositol 1,3,4-trisphosphate + H2O <=> D-myo-Inositol 3,4-bisphosphate + Orthophosphate (R03427, EC 3.1.3.57). Catalysed by inositol polyphosphate 1-phosphatase: INPP1 (125171882).
Step 3: D-myo-Inositol 3,4-bisphosphate <=> 1D-myo-Inositol 3-phosphate. D-myo-Inositol 3,4-bisphosphate + H2O <=> 1D-myo-Inositol 3-phosphate + Orthophosphate (R04372, EC 3.1.3.66). Catalysed by inositol polyphosphate-4-phosphatase: INPP4A (125161908), INPP4B (125163587).
Step 4: 1D-myo-Inositol 3-phosphate <=> myo-Inositol. 1D-myo-Inositol 3-phosphate + H2O <=> myo-Inositol + Orthophosphate (R01187, EC 3.1.3.25). Catalysed by myo-inositol-1(or 4)-monophosphatase: IMPA2 (125149545), IMPA1 (125156317).

[Glycosaminoglycan biosynthesis, linkage tetrasaccharide (module M00057, complete in this genome)]
Step 1: [Protein]-L-serine <=> (Xyl)1 (Ser)1. UDP-D-xylose + [Protein]-L-serine <=> UDP + G00154 (R05925, EC 2.4.2.26). Catalysed by protein xylosyltransferase: XYLT2 (125151231), XYLT1 (125154025).
Step 2: (Xyl)1 (Ser)1 <=> (Gal)1 (Xyl)1 (Ser)1. UDP-D-galactose + G00154 <=> UDP + G00155 (R05926, EC 2.4.1.133). Catalysed by xylosylprotein 4-beta-galactosyltransferase: B4GALT7 (125171275).
Step 3: (Gal)1 (Xyl)1 (Ser)1 <=> (Gal)2 (Xyl)1 (Ser)1. UDP-D-galactose + G00155 <=> UDP + G00156 (R05927, EC 2.4.1.134). Catalysed by galactosylxylosylprotein 3-beta-galactosyltransferase: B3GALT6 (125172660).
Step 4: (Gal)2 (Xyl)1 (Ser)1 <=> (Gal)2 (GlcA)1 (Xyl)1 (Ser)1. UDP-D-glucuronate + G00156 <=> UDP + G00157 (R05928, EC 2.4.1.135). Catalysed by galactosylgalactosylxylosylprotein 3-beta-glucuronosyltransferase 3: B3GAT3 (125147078).

[Melatonin biosynthesis, animals, tryptophan => serotonin => melatonin (module M00037, complete in this genome)]
Step 1: L-Tryptophan <=> 5-Hydroxy-L-tryptophan. Tetrahydrobiopterin + L-Tryptophan + Oxygen <=> 5-Hydroxy-L-tryptophan + Dihydrobiopterin + H2O (R01814, EC 1.14.16.4). Catalysed by tryptophan 5-monooxygenase: TPH2 (125171142), TPH1 (125176723).
Step 2: 5-Hydroxy-L-tryptophan <=> Serotonin. 5-Hydroxy-L-tryptophan <=> Serotonin + CO2 (R02701, EC 4.1.1.28). Catalysed by aromatic-L-amino-acid/L-tryptophan decarboxylase: DDC.
Step 3: Serotonin <=> N-Acetylserotonin. Acetyl-CoA + Serotonin <=> CoA + N-Acetylserotonin (R02911, EC 2.3.1.87). Catalysed by arylalkylamine N-acetyltransferase: AANAT (125151984).
Step 4: N-Acetylserotonin <=> Melatonin. S-Adenosyl-L-methionine + N-Acetylserotonin <=> S-Adenosyl-L-homocysteine + Melatonin (R03130, EC 2.1.1.4). Catalysed by acetylserotonin O-methyltransferase: ASMT (125159259).

[Histidine degradation, histidine => N-formiminoglutamate => glutamate (module M00045, complete in this genome)]
Step 1: L-Histidine <=> Urocanate. L-Histidine <=> Urocanate + Ammonia (R01168, EC 4.3.1.3). Catalysed by histidine ammonia-lyase: HAL (125170517).
Step 2: Urocanate <=> 4-Imidazolone-5-propanoate. 4-Imidazolone-5-propanoate <=> Urocanate + H2O (R02914, EC 4.2.1.49). Catalysed by urocanate hydratase: UROC1 (125160652).
Step 3: 4-Imidazolone-5-propanoate <=> N-Formimino-L-glutamate. 4-Imidazolone-5-propanoate + H2O <=> N-Formimino-L-glutamate (R02288, EC 3.5.2.7). Catalysed by imidazolonepropionase: AMDHD1 (125171324).
Step 4: N-Formimino-L-glutamate <=> N-Formyl-L-glutamate. Reaction R02286. No gene is listed for this step.
Step 5: N-Formyl-L-glutamate <=> L-Glutamate. Reaction R00525. No gene is listed for this step.
  Alternative to steps 4-5: N-Formimino-L-glutamate <=> L-Glutamate. 5-Formiminotetrahydrofolate + L-Glutamate <=> Tetrahydrofolate + N-Formimino-L-glutamate (R02287, EC 2.1.2.5). Catalysed by glutamate formiminotransferase / formiminotetrahydrofolate cyclodeaminase: FTCD (125159093).

[Glycine cleavage system (module M00621, complete in this genome)]
Step 1: Glycine + Lipoylprotein <=> [Protein]-S8-aminomethyldihydrolipoyllysine + CO2 (R03425, EC 1.4.4.2). Catalysed by glycine cleavage system P protein (glycine dehydrogenase): GLDC (125150935).
Step 2: [Protein]-S8-aminomethyldihydrolipoyllysine + Tetrahydrofolate <=> Dihydrolipoylprotein + 5,10-Methylenetetrahydrofolate + Ammonia (R04125, EC 2.1.2.10). Catalysed by glycine cleavage system T protein (aminomethyltransferase): AMT (125151848).
Step 3: Dihydrolipoylprotein <=> Lipoylprotein. Dihydrolipoylprotein + NAD+ <=> Lipoylprotein + NADH + H+ (R03815, EC 1.8.1.4). Catalysed by dihydrolipoyl dehydrogenase: DLD.
Step 4: From the substrate of step 2: Glycine + Tetrahydrofolate <=> Ammonia + 5,10-Methylenetetrahydrofolate. Glycine + Tetrahydrofolate + NAD+ <=> 5,10-Methylenetetrahydrofolate + Ammonia + CO2 + NADH + H+ (R01221, EC 1.4.1.27). Catalysed by glycine cleavage system P protein (glycine dehydrogenase): GLDC; dihydrolipoyl dehydrogenase: DLD; glycine cleavage system T protein (aminomethyltransferase): AMT; glycine cleavage system H protein: GCSH (125153249).

[Galactose degradation, Leloir pathway, galactose => alpha-D-glucose-1P (module M00632, complete in this genome)]
Step 1: D-Galactose <=> alpha-D-Galactose (R10619, EC 5.1.3.3). Catalysed by aldose 1-epimerase: GALM (125161507).
Step 2: alpha-D-Galactose <=> alpha-D-Galactose 1-phosphate. ATP + alpha-D-Galactose <=> ADP + alpha-D-Galactose 1-phosphate (R01092, EC 2.7.1.6). Catalysed by galactokinase: GALK1 (125151590).
Step 3: alpha-D-Galactose 1-phosphate + UDP-glucose <=> UDP-alpha-D-galactose + D-Glucose 1-phosphate. UDP-glucose + alpha-D-Galactose 1-phosphate <=> D-Glucose 1-phosphate + UDP-alpha-D-galactose (R00955, EC 2.7.7.12). Catalysed by UDPglucose--hexose-1-phosphate uridylyltransferase: GALT (125150320).
Step 4: UDP-alpha-D-galactose <=> UDP-glucose. UDP-glucose <=> UDP-alpha-D-galactose (R00291, EC 5.1.3.2). Catalysed by UDP-glucose 4-epimerase: GALE (125173654).

[Sulfoglycolipids biosynthesis, ceramide/1-alkyl-2-acylglycerol => sulfatide/seminolipid (module M00067, complete in this genome)]
Step 1: N-Acylsphingosine <=> Galactosylceramide. UDP-alpha-D-galactose + N-Acylsphingosine <=> UDP + Galactosylceramide (R01500, EC 2.4.1.47). Catalysed by ceramide galactosyltransferase: UGT8 (125164670).
Step 2: Galactosylceramide <=> Sulfatide. 3'-Phosphoadenylyl sulfate + Galactosylceramide <=> Adenosine 3',5'-bisphosphate + Sulfatide (R04017, EC 2.8.2.11). Catalysed by galactosylceramide sulfotransferase: GAL3ST1 (125149339).
Step 3: New starting compound: 1-Alkyl-2-acylglycerol <=> Galactosyl-1-alkyl-2-acylglycerol. 1-Alkyl-2-acylglycerol + UDP-alpha-D-galactose <=> Galactosyl-1-alkyl-2-acylglycerol + UDP (R10804, EC 2.4.1.47). Catalysed by ceramide galactosyltransferase: UGT8.
Step 4: Galactosyl-1-alkyl-2-acylglycerol <=> Seminolipid. 3'-Phosphoadenylyl sulfate + Galactosyl-1-alkyl-2-acylglycerol <=> Adenosine 3',5'-bisphosphate + Seminolipid (R10805, EC 2.8.2.11). Catalysed by galactosylceramide sulfotransferase: GAL3ST1.

[Dermatan sulfate degradation (module M00076, complete in this genome)]
Step 1: Dermatan sulfate <=> (GalNAc)2 (GlcA)1 (LIdoA)1 (S)3. Reaction R07820. No gene is listed for this step.
Step 2: (GalNAc)2 (GlcA)1 (LIdoA)1 (S)3 <=> (GalNAc)2 (GlcA)1 (LIdoA)1 (S)2. G13041 + H2O <=> G13042 + Sulfate (R07821, EC 3.1.6.13). Catalysed by iduronate 2-sulfatase: IDS.
Step 3: (GalNAc)2 (GlcA)1 (LIdoA)1 (S)2 <=> (GalNAc)2 (GlcA)1 (S)2. G13042 + H2O <=> G12336 + L-Iduronic acid (R07822, EC 3.2.1.76). Catalysed by L-iduronidase: IDUA.
Step 4: (GalNAc)2 (GlcA)1 (S)2 <=> (GalNAc)2 (GlcA)1 (S)1. G12336 + H2O <=> G13043 + Sulfate (R07823, EC 3.1.6.12). Catalysed by arylsulfatase B: ARSB (125171047).
Step 5: (GalNAc)2 (GlcA)1 (S)1 <=> DWA-2. G13043 + H2O <=> DWA-2 + N-Acetylgalactosamine (R07824, EC 3.2.1.35). Catalysed by hyaluronoglucosaminidase: SPAM1 (125160264), 125160485, HYAL2 (125160588), HYAL1 (125160589), HYAL3 (125160591), 125161316.

[Fatty acid biosynthesis, initiation (module M00082, complete in this genome)]
Step 1: Acetyl-CoA <=> Malonyl-CoA. ATP + Acetyl-CoA + HCO3- <=> ADP + Orthophosphate + Malonyl-CoA (R00742, EC 6.4.1.2). Catalysed by acetyl-CoA carboxylase / biotin carboxylase 2: ACACB (125149329); acetyl-CoA carboxylase / biotin carboxylase 1: ACACA (125151229).
Step 2: Malonyl-CoA <=> Malonyl-[acyl-carrier protein]. Malonyl-CoA + Acyl-carrier protein <=> CoA + Malonyl-[acyl-carrier protein] (R01626, EC 2.3.1.39, 2.3.1.85). Catalysed by [acyl-carrier-protein] S-malonyltransferase: MCAT (125171139); fatty acid synthase, animal type: FASN.
Step 3: From the substrate of step 1: Acetyl-CoA <=> Acetyl-[acyl-carrier protein]. Acetyl-CoA + Acyl-carrier protein <=> CoA + Acetyl-[acyl-carrier protein] (R01624, EC 2.3.1.85). Catalysed by fatty acid synthase, animal type: FASN.
Step 4: Acetyl-[acyl-carrier protein] + Malonyl-[acyl-carrier protein] <=> Acetoacetyl-[acp]. Reaction R04355 (FASN, OXSM), as in step 1 of module M00083.

[Triacylglycerol biosynthesis (module M00089, complete in this genome)]
Step 1: sn-Glycerol 3-phosphate <=> 1-Acyl-sn-glycerol 3-phosphate. sn-Glycerol 3-phosphate + Acyl-CoA <=> 1-Acyl-sn-glycerol 3-phosphate + CoA (R00851, EC 2.3.1.15). Catalysed by glycerol-3-phosphate O-acyltransferase 1/2: GPAM (125148134), GPAT2 (125162575); glycerol-3-phosphate O-acyltransferase 3/4: GPAT4 (125164015), GPAT3 (125164346).
Step 2: 1-Acyl-sn-glycerol 3-phosphate <=> Phosphatidate. Phosphatidate + CoA <=> 1-Acyl-sn-glycerol 3-phosphate + Acyl-CoA (R02241, EC 2.3.1.51). Catalysed by lysophosphatidate acyltransferase: AGPAT2 (125150217), AGPAT1 (125165849); lysocardiolipin and lysophospholipid acyltransferase: LCLAT1 (125162199); lysophospholipid acyltransferase 1/2: MBOAT2 (125158320), MBOAT1 (125165394); lysophosphatidic acid acyltransferase / lysophosphatidylinositol acyltransferase: AGPAT3 (125159076), AGPAT4 (125165222); lysophosphatidiate acyltransferase: AGPAT5 (125163640).
Step 3: Phosphatidate <=> 1,2-Diacyl-sn-glycerol. Phosphatidate + H2O <=> 1,2-Diacyl-sn-glycerol + Orthophosphate (R02239, EC 3.1.3.4). Catalysed by phospholipid phosphatase: PLPP2 (125159747), PLPP1 (125163374), PLPP3 (125172547); phosphatidate phosphatase LPIN: LPIN2 (125149063), LPIN1 (125162221), LPIN3 (125162586).
Step 4: 1,2-Diacyl-sn-glycerol <=> Triacylglycerol. Triacylglycerol + CoA <=> 1,2-Diacyl-sn-glycerol + Acyl-CoA (R02251, EC 2.3.1.20). Catalysed by diacylglycerol O-acyltransferase 1: DGAT1 (125156348); diacylglycerol O-acyltransferase 2: DGAT2 (125146977); 2-acylglycerol O-acyltransferase 3: MOGAT3 (125154720).

[UDP-GlcNAc biosynthesis, eukaryotes, Fru-6P => UDP-GlcNAc (module M00892, complete in this genome)]
Step 1: D-Fructose 6-phosphate <=> D-Glucosamine 6-phosphate. L-Glutamine + D-Fructose 6-phosphate <=> L-Glutamate + D-Glucosamine 6-phosphate (R00768, EC 2.6.1.16). Catalysed by glutamine---fructose-6-phosphate transaminase (isomerizing): GFPT1 (125162064), GFPT2 (125170782).
Step 2: D-Glucosamine 6-phosphate <=> N-Acetyl-D-glucosamine 6-phosphate. Acetyl-CoA + D-Glucosamine 6-phosphate <=> CoA + N-Acetyl-D-glucosamine 6-phosphate (R02058, EC 2.3.1.4). Catalysed by glucosamine-phosphate N-acetyltransferase: GNPNAT1 (125167258).
Step 3: N-Acetyl-D-glucosamine 6-phosphate <=> N-Acetyl-alpha-D-glucosamine 1-phosphate (R08193, EC 5.4.2.3). Catalysed by phosphoacetylglucosamine mutase: PGM3 (125165666).
Step 4: N-Acetyl-alpha-D-glucosamine 1-phosphate <=> UDP-N-acetyl-alpha-D-glucosamine. UTP + N-Acetyl-alpha-D-glucosamine 1-phosphate <=> Diphosphate + UDP-N-acetyl-alpha-D-glucosamine (R00416, EC 2.7.7.23). Catalysed by UDP-N-acetylglucosamine/UDP-N-acetylgalactosamine diphosphorylase: UAP1L1 (125150300), UAP1 (125155275).

[Proline metabolism (module M00972, complete in this genome)]
Step 1: L-Ornithine <=> L-Glutamate 5-semialdehyde. L-Ornithine + 2-Oxoglutarate <=> L-Glutamate 5-semialdehyde + L-Glutamate (R00667, EC 2.6.1.13). Catalysed by ornithine--oxo-acid transaminase: OAT (125148149).
Step 2: L-Glutamate 5-semialdehyde <=> (S)-1-Pyrroline-5-carboxylate. L-Glutamate 5-semialdehyde <=> (S)-1-Pyrroline-5-carboxylate + H2O (R03314). Non-enzymatic.
Step 3: (S)-1-Pyrroline-5-carboxylate <=> L-Proline. L-Proline + NAD+ <=> (S)-1-Pyrroline-5-carboxylate + NADH + H+ (R01248, EC 1.5.1.2). Catalysed by pyrroline-5-carboxylate reductase: PYCR1 (125152209), PYCR3 (125156701), PYCR2 (125159632). Alternatively: L-Proline + NADP+ <=> (S)-1-Pyrroline-5-carboxylate + NADPH + H+ (R01251, EC 1.5.1.2). Catalysed by pyrroline-5-carboxylate reductase: PYCR1, PYCR3, PYCR2.
Step 4: L-Proline <=> (S)-1-Pyrroline-5-carboxylate. L-Proline + Quinone <=> (S)-1-Pyrroline-5-carboxylate + Hydroquinone (R01253, EC 1.5.5.2). Catalysed by proline dehydrogenase: PRODH (125149671).

[GPI-anchor remodeling (module M00983, complete in this genome)]
Step 1: C22970 <=> C22971. C22970 + H2O <=> C22971 + Hexadecanoic acid (R13398, EC 3.-.-.-). Catalysed by GPI inositol-deacylase: PGAP1 (125173338).
Step 2: C22971 <=> C22963. C22971 + H2O <=> C22963 + Ethanolamine phosphate (R13399, EC 3.1.-.-). Catalysed by ethanolamine phosphate phosphodiesterase: MPPE1 (125148872).
Step 3: C22963 <=> C22964. C22963 + H2O <=> C22964 + Unsaturated fatty acid (R13394, EC 3.1.1.-). Catalysed by post-GPI attachment to proteins factor 3: PGAP3 (125158493).
Step 4: C22964 <=> C22965. C22964 + Stearoyl-CoA <=> C22965 + CoA (R13396, EC 2.3.1.-). Catalysed by post-GPI attachment to proteins factor 2: PGAP2 (125147174).

[Serine biosynthesis, glycerate-3P => serine (module M00020, complete in this genome)]
Step 1: 3-Phospho-D-glycerate <=> 3-Phosphonooxypyruvate. 3-Phospho-D-glycerate + NAD+ <=> 3-Phosphonooxypyruvate + NADH + H+ (R01513, EC 1.1.1.95). Catalysed by D-3-phosphoglycerate dehydrogenase / 2-oxoglutarate reductase: PHGDH (125173560).
Step 2: 3-Phosphonooxypyruvate <=> O-Phospho-L-serine. O-Phospho-L-serine + 2-Oxoglutarate <=> 3-Phosphonooxypyruvate + L-Glutamate (R04173, EC 2.6.1.52). Catalysed by phosphoserine aminotransferase: PSAT1 (125150729).
Step 3: O-Phospho-L-serine <=> L-Serine. O-Phospho-L-serine + H2O <=> L-Serine + Orthophosphate (R00582, EC 3.1.3.3). Catalysed by phosphoserine phosphatase: PSPH (125154745).

[GABA (gamma-Aminobutyrate) shunt (module M00027, complete in this genome)]
Step 1: L-Glutamate <=> 4-Aminobutanoate. L-Glutamate <=> 4-Aminobutanoate + CO2 (R00261, EC 4.1.1.15). Catalysed by glutamate decarboxylase: 125148682, GAD2 (125170346), GAD1 (125172751).
Step 2: 4-Aminobutanoate <=> Succinate semialdehyde. 4-Aminobutanoate + 2-Oxoglutarate <=> Succinate semialdehyde + L-Glutamate (R01648, EC 2.6.1.19). Catalysed by 4-aminobutyrate aminotransferase / (S)-3-amino-2-methylpropionate transaminase: ABAT (125154423).
Step 3: Succinate semialdehyde <=> Succinate. Succinate semialdehyde + NAD+ + H2O <=> Succinate + NADH + H+ (R00713, EC 1.2.1.24). Catalysed by succinate-semialdehyde dehydrogenase: ALDH5A1 (125165242).

[C10-C20 isoprenoid biosynthesis, non-plant eukaryotes (module M00367, complete in this genome)]
Step 1: Dimethylallyl diphosphate + Isopentenyl diphosphate <=> Geranyl diphosphate. Dimethylallyl diphosphate + Isopentenyl diphosphate <=> Diphosphate + Geranyl diphosphate (R01658, EC 2.5.1.1). Catalysed by farnesyl diphosphate synthase: FDPS (125155324); geranylgeranyl diphosphate synthase, type III: GGPS1 (125148269).
Step 2: Geranyl diphosphate + Isopentenyl diphosphate <=> trans,trans-Farnesyl diphosphate. Geranyl diphosphate + Isopentenyl diphosphate <=> Diphosphate + trans,trans-Farnesyl diphosphate (R02003, EC 2.5.1.10). Catalysed by farnesyl diphosphate synthase: FDPS; geranylgeranyl diphosphate synthase, type III: GGPS1.
Step 3: trans,trans-Farnesyl diphosphate + Isopentenyl diphosphate <=> Geranylgeranyl diphosphate. trans,trans-Farnesyl diphosphate + Isopentenyl diphosphate <=> Diphosphate + Geranylgeranyl diphosphate (R02061, EC 2.5.1.29). Catalysed by geranylgeranyl diphosphate synthase, type III: GGPS1.

[Inositol phosphate metabolism, Ins(1,3,4)P3 => phytate (module M00132, complete in this genome)]
Step 1: 1D-myo-Inositol 1,3,4-trisphosphate <=> 1D-myo-Inositol 1,3,4,6-tetrakisphosphate. ATP + 1D-myo-Inositol 1,3,4-trisphosphate <=> ADP + 1D-myo-Inositol 1,3,4,6-tetrakisphosphate (R03429, EC 2.7.1.159). Catalysed by inositol-1,3,4-trisphosphate 5/6-kinase / inositol-tetrakisphosphate 1-kinase: ITPK1 (125167860).
Step 2: 1D-myo-Inositol 1,3,4,6-tetrakisphosphate <=> 1D-myo-Inositol 1,3,4,5,6-pentakisphosphate. ATP + 1D-myo-Inositol 1,3,4,6-tetrakisphosphate <=> ADP + 1D-myo-Inositol 1,3,4,5,6-pentakisphosphate (R03478, EC 2.7.1.140). Catalysed by inositol-polyphosphate multikinase: IPMK (125148225).
Step 3: 1D-myo-Inositol 1,3,4,5,6-pentakisphosphate <=> Phytic acid. Phytic acid + ADP <=> 1D-myo-Inositol 1,3,4,5,6-pentakisphosphate + ATP (R05202, EC 2.7.1.158). Catalysed by inositol-pentakisphosphate 2-kinase: IPPK (125150679).

[Glycosaminoglycan biosynthesis, chondroitin sulfate backbone (module M00058, complete in this genome)]
Step 1: (Gal)2 (GlcA)1 (Xyl)1 (Ser)1 <=> (Gal)2 (GalNAc)1 (GlcA)1 (Xyl)1 (Ser)1. UDP-N-acetyl-D-galactosamine + G00157 <=> UDP + G00158 (R05929, EC 2.4.1.174). Catalysed by chondroitin sulfate N-acetylgalactosaminyltransferase 1/2: CSGALNACT2 (125147674), CSGALNACT1 (125164151).
Step 2: (Gal)2 (GalNAc)1 (GlcA)1 (Xyl)1 (Ser)1 <=> (Gal)2 (GalNAc)1 (GlcA)2 (Xyl)1 (Ser)1. UDP-D-glucuronate + G00158 <=> UDP + G00159 (R05931, EC 2.4.1.226). Catalysed by chondroitin polymerizing factor: CHPF (125173715); chondroitin polymerizing factor 2: CHPF2 (125159107); chondroitin sulfate synthase: CHSY1 (125168611), CHSY3 (125174994).
Step 3: (Gal)2 (GalNAc)1 (GlcA)2 (Xyl)1 (Ser)1 <=> (Gal)2 (GalNAc)2 (GlcA)2 (Xyl)1 (Ser)1. UDP-N-acetyl-D-galactosamine + G00159 <=> UDP + G00160 (R05932, EC 2.4.1.175). Catalysed by chondroitin polymerizing factor: CHPF; chondroitin sulfate synthase: CHSY1, CHSY3.

[Glycosaminoglycan biosynthesis, heparan sulfate backbone (module M00059, complete in this genome)]
Step 1: (Gal)2 (GlcA)1 (Xyl)1 (Ser)1 <=> (Gal)2 (GlcA)1 (GlcNAc)1 (Xyl)1 (Ser)1. UDP-N-acetyl-D-glucosamine + G00157 <=> UDP + G00162 (R05930, EC 2.4.1.223). Catalysed by alpha-1,4-N-acetylglucosaminyltransferase EXTL2: EXTL2 (125172398); alpha-1,4-N-acetylglucosaminyltransferase EXTL3: EXTL3 (125163342).
Step 2: (Gal)2 (GlcA)1 (GlcNAc)1 (Xyl)1 (Ser)1 <=> (Gal)2 (GlcA)2 (GlcNAc)1 (Xyl)1 (Ser)1. UDP-D-glucuronate + G00162 <=> UDP + G00163 (R05935, EC 2.4.1.225). Catalysed by glucuronyl/N-acetylglucosaminyl transferase EXT1: EXT1 (125156370); glucuronyl/N-acetylglucosaminyl transferase EXT2: EXT2 (125176532).
Step 3: (Gal)2 (GlcA)2 (GlcNAc)1 (Xyl)1 (Ser)1 <=> (Gal)2 (GlcA)2 (GlcNAc)2 (Xyl)1 (Ser)1. UDP-N-acetyl-D-glucosamine + G00163 <=> UDP + G00164 (R05936, EC 2.4.1.224). Catalysed by alpha-1,4-N-acetylglucosaminyltransferase EXTL1: EXTL1 (125173399); alpha-1,4-N-acetylglucosaminyltransferase EXTL3: EXTL3.

[Creatine pathway (module M00047, complete in this genome)]
Step 1: L-Arginine <=> Guanidinoacetate. L-Arginine + Glycine <=> L-Ornithine + Guanidinoacetate (R00565, EC 2.1.4.1). Catalysed by glycine amidinotransferase: GATM (125167308).
Step 2: Guanidinoacetate <=> Creatine. S-Adenosyl-L-methionine + Guanidinoacetate <=> S-Adenosyl-L-homocysteine + Creatine (R01883, EC 2.1.1.2). Catalysed by guanidinoacetate N-methyltransferase: GAMT (125159705).
Step 3: Creatine <=> Phosphocreatine. ATP + Creatine <=> ADP + Phosphocreatine (R01881, EC 2.7.3.2). Catalysed by creatine kinase: CKMT2 (125166302), 125167164, CKB (125168267); creatine kinase M-type: CKM (125153030).
Step 4: Phosphocreatine <=> Creatinine. Phosphocreatine <=> Creatinine + Orthophosphate (R07420). Non-enzymatic.
